Valine, leucine, and isoleucine metabolism in an organism or community that the file does not name
Subsystem of 262 (emmaatlls/git_repository_emma), a genome-scale metabolic model of an organism or community that the file does not name. It holds 23 reactions and 15 genes.
The model file names no subsystems; reactions are grouped by the subsystem or pathway that their identifiers have in BiGG, VMH, KEGG or MetaCyc, so a group may be only a fragment of its pathway.

reaction | equation | compartment | EC | gene rule | PMID
3HBCOAHL: 3-hydroxyisobutyryl-CoA hydrolase | (S)-3-Hydroxyisobutyryl-CoA + H2O → 3-Hydroxy-2-methylpropanoate + Coenzyme A + H+ | cytosol | 3.1.2.4 | - | -
HIBDkt: 3-hydroxyisobutyrate dehydrogenase | 3-Hydroxy-2-methylpropanoate + Nicotinamide adenine dinucleotide → H+ + (S)-Methylmalonate semialdehyde + Nicotinamide adenine dinucleotide - reduced | cytosol | 1.1.1.35 | - | -
ACOADH2: Acyl CoA dehydrogenase  isobutyryl CoA | 2 Isobutyryl-CoA + O2 → 2 2-Methylprop-2-enoyl-CoA + 2 H2O | cytosol | 1.3.99.2 | HEJEAJ_01318 | -
DHAD1: Dihydroxy-acid dehydratase (2,3-dihydroxy-3-methylbutanoate) | (R)-2,3-Dihydroxy-3-methylbutanoate → 3-Methyl-2-oxobutanoate + H2O | cytosol | 4.2.1.9 | - | -
IPPS: 2-isopropylmalate synthase | 3-Methyl-2-oxobutanoate + Acetyl-CoA + H2O → 3-Carboxy-3-hydroxy-4-methylpentanoate + Coenzyme A + H+ | cytosol | 2.3.3.13 | HEJEAJ_00194 | -
IPPMIb: 2-isopropylmalate hydratase | 2-Isopropylmaleate + H2O ⇌ 3-Carboxy-3-hydroxy-4-methylpentanoate | cytosol | 4.2.1.33 | HEJEAJ_00192 or HEJEAJ_00193 or (HEJEAJ_00192 and HEJEAJ_00193) | -
VALDHr: Valine dehydrogenase | H2O + Nicotinamide adenine dinucleotide + L-Valine ⇌ 3-Methyl-2-oxobutanoate + H+ + Nicotinamide adenine dinucleotide - reduced + Ammonium | cytosol | 1.4.1.23, 1.4.1.9 | HEJEAJ_01193 | -
VALTA: Valine transaminase | 2-Oxoglutarate + L-Valine ⇌ 3-Methyl-2-oxobutanoate + L-Glutamate | cytosol | 2.6.1.42, 2.6.1.6 | HEJEAJ_02048 or HEJEAJ_02346 | -
VPAMTr: Valine-pyruvate aminotransferase | 3-Methyl-2-oxobutanoate + L-Alanine ⇌ Pyruvate + L-Valine | cytosol | 2.6.1.66 | HEJEAJ_03422 | -
ACHBS: 2-aceto-2-hydroxybutanoate synthase | 2-Oxobutanoate + H+ + Pyruvate → (S)-2-Aceto-2-hydroxybutanoate + CO2 | cytosol | 2.2.1.6 | HEJEAJ_00197 | -
KARA2: Ketol-acid reductoisomerase (2-Acetolactate) | (S)-2-Aceto-2-hydroxybutanoate + H+ + Nicotinamide adenine dinucleotide phosphate - reduced ⇌ (R)-2,3-Dihydroxy-3-methylpentanoate + Nicotinamide adenine dinucleotide phosphate | cytosol | 1.1.1.86 | HEJEAJ_00198 | -
DHAD2: Dihydroxy-acid dehydratase (2,3-dihydroxy-3-methylpentanoate) | (R)-2,3-Dihydroxy-3-methylpentanoate → (S)-3-Methyl-2-oxopentanoate + H2O | cytosol | 4.2.1.9 | HEJEAJ_00199 | -
ILETA: Isoleucine transaminase | 2-Oxoglutarate + L-Isoleucine ⇌ (S)-3-Methyl-2-oxopentanoate + L-Glutamate | cytosol | 2.6.1.42 | HEJEAJ_02346 | -
LEUTA: Leucine transaminase | 2-Oxoglutarate + L-Leucine ⇌ 4-Methyl-2-oxopentanoate + L-Glutamate | cytosol | 2.6.1.42, 2.6.1.6, 2.6.1.67 | HEJEAJ_02048 or HEJEAJ_02346 | -
LLEUDr: L leucine dehydrogenase | H2O + L-Leucine + Nicotinamide adenine dinucleotide ⇌ 4-Methyl-2-oxopentanoate + H+ + Nicotinamide adenine dinucleotide - reduced + Ammonium | cytosol | 1.4.1.9 | HEJEAJ_01193 | -
ACLS: Acetolactate synthase | H+ + 2 Pyruvate → (S)-2-Acetolactate + CO2 | cytosol | 2.2.1.6 | HEJEAJ_00197 | -
KARA1: Ketol-acid reductoisomerase (2,3-dihydroxy-3-methylbutanoate) | (R)-2,3-Dihydroxy-3-methylbutanoate + Nicotinamide adenine dinucleotide phosphate ⇌ (S)-2-Acetolactate + H+ + Nicotinamide adenine dinucleotide phosphate - reduced | cytosol | 1.1.1.383, 1.1.1.86 | HEJEAJ_00198 | -
IPMD: 3-isopropylmalate dehydrogenase | 3-Carboxy-2-hydroxy-4-methylpentanoate + Nicotinamide adenine dinucleotide → 3-Carboxy-4-methyl-2-oxopentanoate + H+ + Nicotinamide adenine dinucleotide - reduced | cytosol | 1.1.1.85 | HEJEAJ_00191 or HEJEAJ_00959 | -
OMCDC: 2-Oxo-4-methyl-3-carboxypentanoate decarboxylation | 3-Carboxy-4-methyl-2-oxopentanoate + H+ → 4-Methyl-2-oxopentanoate + CO2 | cytosol | 1.1.1.85 | HEJEAJ_00191 or HEJEAJ_00959 (can also be spontaneous) | -
IPPMIa: 3-isopropylmalate dehydratase | 3-Carboxy-2-hydroxy-4-methylpentanoate ⇌ 2-Isopropylmaleate + H2O | cytosol | 4.2.1.33 | HEJEAJ_00192 or HEJEAJ_00193 or (HEJEAJ_00192 and HEJEAJ_00193) | -
MB2CFO | Flavin adenine dinucleotide oxidized + 2-methylbutanoyl-CoA → Trans-2-Methylbut-2-enoyl-CoA + Flavin adenine dinucleotide reduced + 4 H+ | cytosol | - | HEJEAJ_01318 | -
THRD_L: L-threonine deaminase | L-Threonine → 2-Oxobutanoate + Ammonium | cytosol | 4.3.1.19 | HEJEAJ_00195 or HEJEAJ_03243 | -
ilvg: Isoleucine biosynthesi step i | 2-Oxobutanoate + Hydroxy ethyl Thiamin diphosphate → (S)-2-Aceto-2-hydroxybutanoate + Thiamine diphosphate | cytosol | - | HEJEAJ_00197 | -